A KEGG organism pathway
Organism: Klebsiella pneumoniae subsp. pneumoniae KPNIH10 (Prokaryotes > Bacteria > Enterobacteria > Klebsiella)
Projected from a reference pathway through KEGG orthologs, so not all of it need apply to this organism.

## Interactions and regulation (reference wiring, genes placed by orthology)
KPNIH10_23025 [MMAB] activates Cob(II)alamin by binding.

## Genes
KPNIH10_23025: ATP--cobalamin adenosyltransferase [K00798; EC 2.5.1.17]
metH (KPNIH10_01275): B12-dependent methionine synthase [K00548; EC 2.1.1.13]

The pathway described above: Cobalamin transport and metabolism - Klebsiella pneumoniae subsp. pneumoniae KPNIH10
KEGG pathway kpc04980
Class: Organismal Systems > Digestive system
